Cardiolipin Biosynthesis CL(10:0/12:0/22:0/28:0) (SMP0003153, PW003951)

Organism: Saccharomyces cerevisiae
Category: Metabolite Pathway / Metabolic

Description
The biosynthesis of cardiolipin (CL) begins in the endoplasmic reticulum. Glycerone phosphate interacts with an NADPH resulting in the release of NADP and glycerol 3-phosphate. Glycerol 3-phosphate reacts with glycerol-3-phosphate O-acyltransferase resulting in the release of 1-acyl-sn-glycerol 3-phosphate (lysophosphatidic acid or LysoPA). The resulting compound reacts with an acyl-CoA via lysophosphatidate acyltransferase, resulting in the release of a phosphatidic acid (PA or 1,2-diacyl-sn-glycerol 3-phosphate). Phosphatidic acid is transported to the mitochondrial outer membrane. Once in, it gets transported into the mitochondrial inner membrane. The phosphatidic acid reacts with cytidine triphosphate through a phosphatidate cytidyltransferase resulting in the release of a CDP-diacylglycerol (CDP-DG). The resulting compound reacts with a glycerol 3-phosphate through a CDP-diacylglycerol-glycerol-3-phosphate 3-phosphatidyltransferase resulting in the release of cytidine monophosphate and phosphatidylglycerophosphate (PGP). PGP reacts with phosphatidylglycerophosphatase GEP4 resulting in the release of phosphatidylglycerol (PG). PG reacts with a CDP-DG through a cardiolipin synthase resulting in the release of CL and cytidine monophosphate. Cardiolipin remodelling begins with the removal of an acyl chain to form 1-monolysocardiolipin (1-MLCL) via the lipase Cld1p. This is followed by the enzyme Taz1p transferring an acyl chain from a phospholipid (e.g. phosphatidylcholine) to reform cardiolipin.

Proteins
Glycerol-3-phosphate O-acyltransferase 2 (GPT2, P36148); Glycerol-3-phosphate O-acyltransferase 1 (SCT1, P32784); acyl-CoA:lyso-phospholipid acyltransferase (ALE1, Q08548); Probable 1-acyl-sn-glycerol-3-phosphate acyltransferase (SLC1, P33333); Lipase 4 (TGL4, P36165); Lysophosphatidic acid:oleoyl-CoA acyltransferase 1 (LOA1, Q06508); Lipase 5 (TGL5, Q12043); CDP-diacylglycerol--glycerol-3-phosphate 3-phosphatidyltransferase (PGS1, P25578); Phosphatidate cytidylyltransferase, mitochondrial (TAM41, P53230); Phosphatidylglycerophosphatase GEP4, mitochondrial (GEP4, P38812); Protein UPS1, mitochondrial (UPS1, Q05776); Mitochondrial distribution and morphology protein 34 (MDM34, P53083); Phosphatidate cytidylyltransferase (CDS1, P38221); Mitochondrial distribution and morphology protein 35 (MDM35, O60200); Maintenance of mitochondrial morphology protein 1 (MMM1, P41800); Mitochondrial distribution and morphology protein 10 (MDM10, P18409); Mitochondrial distribution and morphology protein 12 (MDM12, Q92328); Cardiolipin synthase (CMP-forming) (CRD1, Q07560); lipase Cldp1 (CENPK1137D_3078, N1P9W4); transacylase Taz1p (CENPK1137D_1833, N1NWI7)

Metabolites
(2E)-Hexadecenoyl-CoA; 1-MLCL(0:0/10:0/12:0/22:0); 1-palmitoylglycerol 3-phosphate; 2-MLCL(10:0/12:0/22:0/0:0); CDP-DG(10:0/12:0); CDP-DG(22:0/28:0); CL(10:0/12:0/22:0/28:0); Coenzyme A; Cytidine monophosphate; Cytidine triphosphate; Glycerol 3-phosphate; Glycerone phosphate; Hydrogen Ion; NADP; NADPH; PA(10:0/12:0); PG(16:0/16:0); PGP(16:0/16:0); Palmityl-CoA; Phosphate; Pyrophosphate; Water

Steps
1. Hydrogen Ion + Glycerone phosphate + NADPH => NADP + Glycerol 3-phosphate
2. (2E)-Hexadecenoyl-CoA + Glycerol 3-phosphate => Coenzyme A + 1-palmitoylglycerol 3-phosphate; catalysed by Glycerol-3-phosphate O-acyltransferase (GPT2, SCT1)
3. Palmityl-CoA + 1-palmitoylglycerol 3-phosphate => Coenzyme A + PA(10:0/12:0); catalysed by oleoyl-CoA: lysophosphatidate acyltransferase (LOA1, ALE1, TGL4, SLC1, TGL5)
4. Transport: PA(10:0/12:0) [Endoplasmic Reticulum] => PA(10:0/12:0) [Mitochondrial Outer Membrane]; transporter: ERMES COMPLEX (MMM1, MDM12, MDM10, MDM34)
5. Transport: PA(10:0/12:0) [Mitochondrial Outer Membrane] => PA(10:0/12:0) [Inner Membrane]; transporter: Ups1/Mdm35p heterodimer (UPS1, MDM35)
6. PA(10:0/12:0) + Cytidine triphosphate + Hydrogen Ion => CDP-DG(10:0/12:0) + Pyrophosphate; catalysed by Phosphatidate cytidylyltransferase (CDS1, TAM41); EC 2.7.7.41
7. CDP-DG(10:0/12:0) + Glycerol 3-phosphate => Cytidine monophosphate + PGP(16:0/16:0) + Hydrogen Ion; catalysed by CDP-diacylglycerol--glycerol-3-phosphate 3-phosphatidyltransferase (PGS1); EC 2.7.8.5
8. Water + PGP(16:0/16:0) => PG(16:0/16:0) + Phosphate; catalysed by Phosphatidylglycerophosphatase GEP4, mitochondrial (GEP4); EC 3.1.3.27
9. PG(16:0/16:0) + CDP-DG(22:0/28:0) => Cytidine monophosphate + Hydrogen Ion + CL(10:0/12:0/22:0/28:0); catalysed by Cardiolipin synthase (CMP-forming) (CRD1); EC 2.7.8.41
10. CL(10:0/12:0/22:0/28:0) => CL(10:0/12:0/22:0/28:0) (the change is not specified)
11. CL(10:0/12:0/22:0/28:0) => 1-MLCL(0:0/10:0/12:0/22:0); catalysed by lipase Cldp1 (CENPK1137D_3078)
12. 1-MLCL(0:0/10:0/12:0/22:0) => 2-MLCL(10:0/12:0/22:0/0:0)
13. 2-MLCL(10:0/12:0/22:0/0:0) => 2-MLCL(10:0/12:0/22:0/0:0) (the change is not specified)
14. 2-MLCL(10:0/12:0/22:0/0:0) => CL(10:0/12:0/22:0/28:0); catalysed by transacylase Taz1p (CENPK1137D_1833)

References
PMID 8196651, PMID 7961476, PMID 15210723, PMID 7476212, PMID 8789261, PMID 9169874, PMID 11544256, PMID 8196765, PMID 24374639, PMID 7608137, PMID 1332308, PMID 8972579, PMID 8203164